Naphthalene degradation in Lactiplantibacillus plantarum
Subsystem of Lactobacillus plantarum strain MF1298 (Tjmoutinho/Lactobacillus), a genome-scale metabolic model of Lactiplantibacillus plantarum. It holds 7 reactions and 6 genes.
The model file names no subsystems; reactions are grouped by the subsystem or pathway that their identifiers have in BiGG, VMH, KEGG or MetaCyc, so a group may be only a fragment of its pathway.

1. rxn04723 (rxn04723_c), EC 1.2.1.-
   H2O + NAD + 3-Methylsalicylaldehyde <-> NADH + 2 H+ + 3-Methylsalicylate  (cytosol)
   Genes: 1590_._323_._peg_._2158

2. (2-naphthyl)methanol:NAD+ oxidoreductase (rxn04736_c), EC 1.1.1.1
   NAD + (2-Naphthyl)methanol <-> NADH + H+ + 2-Naphthaldehyde  (cytosol)
   Genes: 1590_._323_._peg_._1387 or 1590_._323_._peg_._2407 or 1590_._323_._peg_._2568 or 1590_._323_._peg_._293 or 1590_._323_._peg_._3094

3. rxn04737 (rxn04737_c), EC 1.2.1.-
   H2O + NAD + 2-Naphthaldehyde <-> NADH + 2 H+ + 2-Naphthoic acid  (cytosol)
   Genes: 1590_._323_._peg_._2158

4. salicylaldehyde:NAD+ oxidoreductase (rxn02107_c), EC 1.2.1.-, 1.2.1.65
   H2O + NAD + Salicylaldehyde <-> NADH + 2 H+ + SALC  (cytosol)
   Genes: 1590_._323_._peg_._2158

5. 1-hydroxymethylnaphthalene:NAD+ oxidoreductase (rxn04726_c), EC 1.1.1.1
   NAD + 1-Naphthalenemethanol <-> NADH + H+ + 1-Naphthaldehyde  (cytosol)
   Genes: 1590_._323_._peg_._1387 or 1590_._323_._peg_._2407 or 1590_._323_._peg_._2568 or 1590_._323_._peg_._293 or 1590_._323_._peg_._3094

6. rxn04727 (rxn04727_c), EC 1.2.1.-
   H2O + NAD + 1-Naphthaldehyde <-> NADH + 2 H+ + 1-Naphthoic acid  (cytosol)
   Genes: 1590_._323_._peg_._2158

7. rxn04744 (rxn04744_c), EC 1.2.1.-
   H2O + NAD + 4-Hydroxymethylsalicylaldehyde <-> NADH + 2 H+ + 4-Hydroxymethylsalicylate  (cytosol)
   Genes: 1590_._323_._peg_._2158